Fatty acid synthesis in Bacteroides sp 4 3 47FAA
Subsystem of AGORA2 Bacteroides sp 4 3 47FAA, a genome-scale metabolic model of Bacteroides sp 4 3 47FAA, version 2.01. It holds 115 reactions and 17 genes.

1. 2-methylpropionyl-ACPmalonyl-[acyl-carrier-protein] C-acyltransferase (decarboxylating), EC 2.3.1.41
   2-methylpropionyl-ACP,isobutyryl-ACP + H+ + Malonyl-[acyl-carrier protein] → 4-methyl-3-oxo-pentanoyl-ACP + acyl carrier protein + CO2  (cytosol)
   Genes: (457394.3.peg.151 and 457394.3.peg.3008) or (457394.3.peg.181 and 457394.3.peg.183 and 457394.3.peg.3008)

2. 4-methyl-3-oxo-pentanoyl-ACPNADP+ oxidoreductase, EC 1.1.1.100
   4-methyl-3-oxo-pentanoyl-ACP + H+ + NADPH ⇌ 4-methyl-3-hydroxy-pentanoyl-ACP + NADP+  (cytosol)
   Genes: 457394.3.peg.1102 or 457394.3.peg.180 or 457394.3.peg.190 or 457394.3.peg.2945

3. 4-methyl-3-hydroxy-pentanoyl-ACP hydro-lyase, EC 4.2.1.59
   4-methyl-3-hydroxy-pentanoyl-ACP → 4-methyl-trans-pent-2-enoyl-ACP + H2O  (cytosol)
   Genes: 457394.3.peg.1501

4. 4-methyl-trans-pent-2-enoyl-ACPNAD+ oxidoreductase (A-specific), EC 1.3.1.9
   4-methyl-trans-pent-2-enoyl-ACP + H+ + NADH → 4-methyl-pentanoyl-ACP + NAD+  (cytosol)
   Genes: 457394.3.peg.2041

5. 4-methyl-pentanoyl-ACPmalonyl-[acyl-carrier-protein] C-acyltransferase (decarboxylating), EC 2.3.1.41
   4-methyl-pentanoyl-ACP + H+ + Malonyl-[acyl-carrier protein] → 6-methyl-3-oxo-heptanoyl-ACP + acyl carrier protein + CO2  (cytosol)
   Genes: (457394.3.peg.151 and 457394.3.peg.3008) or (457394.3.peg.181 and 457394.3.peg.183 and 457394.3.peg.3008)

6. 6-methyl-3-oxo-heptanoyl-ACPNADP+ oxidoreductase, EC 1.1.1.100
   6-methyl-3-oxo-heptanoyl-ACP + H+ + NADPH ⇌ 6-methyl-3-hydroxy-heptanoyl-ACP + NADP+  (cytosol)
   Genes: 457394.3.peg.1102 or 457394.3.peg.180 or 457394.3.peg.190 or 457394.3.peg.2945

7. 6-methyl-3-hydroxy-heptanoyl-ACP hydro-lyase, EC 4.2.1.59
   6-methyl-3-hydroxy-heptanoyl-ACP → 6-methyl-trans-hept-2-enoyl-ACP + H2O  (cytosol)
   Genes: 457394.3.peg.1501

8. 6-methyl-trans-hept-2-enoyl-ACPNAD+ oxidoreductase (A-specific), EC 1.3.1.9
   6-methyl-trans-hept-2-enoyl-ACP + H+ + NADH → 6-methyl-heptanoyl-ACP + NAD+  (cytosol)
   Genes: 457394.3.peg.2041

9. 6-methyl-heptanoyl-ACPmalonyl-[acyl-carrier-protein] C-acyltransferase (decarboxylating), EC 2.3.1.41
   6-methyl-heptanoyl-ACP + H+ + Malonyl-[acyl-carrier protein] → 8-methyl-3-oxo-nonanoyl-ACP + acyl carrier protein + CO2  (cytosol)
   Genes: (457394.3.peg.151 and 457394.3.peg.3008) or (457394.3.peg.181 and 457394.3.peg.183 and 457394.3.peg.3008)

10. 8-methyl-3-oxo-nonanoyl-ACPNADP+ oxidoreductase, EC 1.1.1.100
   8-methyl-3-oxo-nonanoyl-ACP + H+ + NADPH ⇌ 8-methyl-3-hydroxy-nonanoyl-ACP + NADP+  (cytosol)
   Genes: 457394.3.peg.1102 or 457394.3.peg.180 or 457394.3.peg.190 or 457394.3.peg.2945

11. 8-methyl-3-hydroxy-nonanoyl-ACP hydro-lyase, EC 4.2.1.59
   8-methyl-3-hydroxy-nonanoyl-ACP → 8-methyl-trans-non-2-enoyl-ACP + H2O  (cytosol)
   Genes: 457394.3.peg.1501

12. 8-methyl-trans-non-2-enoyl-ACPNAD+ oxidoreductase (A-specific), EC 1.3.1.9
   8-methyl-trans-non-2-enoyl-ACP + H+ + NADH → 8-methyl-nonanoyl-ACP + NAD+  (cytosol)
   Genes: 457394.3.peg.2041

13. 8-methyl-nonanoyl-ACPmalonyl-[acyl-carrier-protein] C-acyltransferase (decarboxylating), EC 2.3.1.41
   8-methyl-nonanoyl-ACP + H+ + Malonyl-[acyl-carrier protein] → 10-methyl-3-oxo-undecanoyl-ACP + acyl carrier protein + CO2  (cytosol)
   Genes: (457394.3.peg.151 and 457394.3.peg.3008) or (457394.3.peg.181 and 457394.3.peg.183 and 457394.3.peg.3008)

14. 10-methyl-3-oxo-undecanoyl-ACPNADP+ oxidoreductase, EC 1.1.1.100
   10-methyl-3-oxo-undecanoyl-ACP + H+ + NADPH ⇌ 10-methyl-3-hydroxy-undecanoyl-ACP + NADP+  (cytosol)
   Genes: 457394.3.peg.1102 or 457394.3.peg.180 or 457394.3.peg.190 or 457394.3.peg.2945

15. 10-methyl-3-hydroxy-undecanoyl-ACP hydro-lyase, EC 4.2.1.59
   10-methyl-3-hydroxy-undecanoyl-ACP → 10-methyl-trans-undec-2-enoyl-ACP + H2O  (cytosol)
   Genes: 457394.3.peg.1501

16. 10-methyl-trans-undec-2-enoyl-ACPNAD+ oxidoreductase (A-specific), EC 1.3.1.9
   10-methyl-trans-undec-2-enoyl-ACP + H+ + NADH → 10-methyl-undecanoyl-ACP + NAD+  (cytosol)
   Genes: 457394.3.peg.2041

17. 10-methyl-undecanoyl-ACPmalonyl-[acyl-carrier-protein] C-acyltransferase (decarboxylating), EC 2.3.1.41
   10-methyl-undecanoyl-ACP + H+ + Malonyl-[acyl-carrier protein] → 12-methyl-3-oxo-tridecanoyl-ACP + acyl carrier protein + CO2  (cytosol)
   Genes: (457394.3.peg.151 and 457394.3.peg.3008) or (457394.3.peg.181 and 457394.3.peg.183 and 457394.3.peg.3008)

18. 12-methyl-3-oxo-tridecanoyl-ACPNADP+ oxidoreductase, EC 1.1.1.100
   12-methyl-3-oxo-tridecanoyl-ACP + H+ + NADPH ⇌ 12-methyl-3-hydroxy-tridecanoyl-ACP + NADP+  (cytosol)
   Genes: 457394.3.peg.1102 or 457394.3.peg.180 or 457394.3.peg.190 or 457394.3.peg.2945

19. 12-methyl-3-hydroxy-tridecanoyl-ACP hydro-lyase, EC 4.2.1.59
   12-methyl-3-hydroxy-tridecanoyl-ACP → 12-methyl-trans-tridec-2-enoyl-ACP + H2O  (cytosol)
   Genes: 457394.3.peg.1501

20. 12-methyl-trans-tridec-2-enoyl-ACPNAD+ oxidoreductase (A-specific), EC 1.3.1.9
   12-methyl-trans-tridec-2-enoyl-ACP + H+ + NADH → 12-methyl-tridecanoyl-ACP + NAD+  (cytosol)
   Genes: 457394.3.peg.2041

21. 12-methyl-tridecanoyl-ACPmalonyl-[acyl-carrier-protein] C-acyltransferase (decarboxylating), EC 2.3.1.41
   12-methyl-tridecanoyl-ACP + H+ + Malonyl-[acyl-carrier protein] → 14-methyl-3-oxo-pentadecanoyl-ACP + acyl carrier protein + CO2  (cytosol)
   Genes: (457394.3.peg.151 and 457394.3.peg.3008) or (457394.3.peg.181 and 457394.3.peg.183 and 457394.3.peg.3008)

22. 14-methyl-3-oxo-pentadecanoyl-ACPNADP+ oxidoreductase, EC 1.1.1.100
   14-methyl-3-oxo-pentadecanoyl-ACP + H+ + NADPH ⇌ 14-methyl-3-hydroxy-pentadecanoyl-ACP + NADP+  (cytosol)
   Genes: 457394.3.peg.1102 or 457394.3.peg.180 or 457394.3.peg.190 or 457394.3.peg.2945

23. 14-methyl-3-hydroxy-pentadecanoyl-ACP hydro-lyase, EC 4.2.1.59
   14-methyl-3-hydroxy-pentadecanoyl-ACP → 14-methyl-trans-pentadec-2-enoyl-ACP + H2O  (cytosol)
   Genes: 457394.3.peg.1501

24. 14-methyl-trans-pentadec-2-enoyl-ACPNAD+ oxidoreductase (A-specific), EC 1.3.1.9
   14-methyl-trans-pentadec-2-enoyl-ACP + H+ + NADH → 14-methyl-pentadecanoyl-ACP + NAD+  (cytosol)
   Genes: 457394.3.peg.2041

25. 3-methylbutanoyl-ACPmalonyl-[acyl-carrier-protein] C-acyltransferase (decarboxylating), EC 2.3.1.41
   3-methylbutanoyl-ACP,isovaleryl-ACP + H+ + Malonyl-[acyl-carrier protein] → 5-methyl-3-oxo-hexanoyl-ACP + acyl carrier protein + CO2  (cytosol)
   Genes: (457394.3.peg.151 and 457394.3.peg.3008) or (457394.3.peg.181 and 457394.3.peg.183 and 457394.3.peg.3008)

26. 5-methyl-3-oxo-hexanoyl-ACPNADP+ oxidoreductase, EC 1.1.1.100
   5-methyl-3-oxo-hexanoyl-ACP + H+ + NADPH ⇌ 5-methyl-3-hydroxy-hexanoyl-ACP + NADP+  (cytosol)
   Genes: 457394.3.peg.1102 or 457394.3.peg.180 or 457394.3.peg.190 or 457394.3.peg.2945

27. 5-methyl-3-hydroxy-hexanoyl-ACP hydro-lyase, EC 4.2.1.59
   5-methyl-3-hydroxy-hexanoyl-ACP → 5-methyl-trans-hex-2-enoyl-ACP + H2O  (cytosol)
   Genes: 457394.3.peg.1501

28. 5-methyl-trans-hex-2-enoyl-ACPNAD+ oxidoreductase (A-specific), EC 1.3.1.9
   5-methyl-trans-hex-2-enoyl-ACP + H+ + NADH → 5-methyl-hexanoyl-ACP + NAD+  (cytosol)
   Genes: 457394.3.peg.2041

29. 5-methyl-hexanoyl-ACPmalonyl-[acyl-carrier-protein] C-acyltransferase (decarboxylating), EC 2.3.1.41
   5-methyl-hexanoyl-ACP + H+ + Malonyl-[acyl-carrier protein] → 7-methyl-3-oxo-octanoyl-ACP + acyl carrier protein + CO2  (cytosol)
   Genes: (457394.3.peg.151 and 457394.3.peg.3008) or (457394.3.peg.181 and 457394.3.peg.183 and 457394.3.peg.3008)

30. 7-methyl-3-oxo-octanoyl-ACPNADP+ oxidoreductase, EC 1.1.1.100
   7-methyl-3-oxo-octanoyl-ACP + H+ + NADPH ⇌ 7-methyl-3-hydroxy-octanoyl-ACP + NADP+  (cytosol)
   Genes: 457394.3.peg.1102 or 457394.3.peg.180 or 457394.3.peg.190 or 457394.3.peg.2945

31. 7-methyl-3-hydroxy-octanoyl-ACP hydro-lyase, EC 4.2.1.59
   7-methyl-3-hydroxy-octanoyl-ACP → 7-methyl-trans-oct-2-enoyl-ACP + H2O  (cytosol)
   Genes: 457394.3.peg.1501

32. 7-methyl-trans-oct-2-enoyl-ACPNAD+ oxidoreductase (A-specific), EC 1.3.1.9
   7-methyl-trans-oct-2-enoyl-ACP + H+ + NADH → 7-methyl-octanoyl-ACP + NAD+  (cytosol)
   Genes: 457394.3.peg.2041

33. 7-methyl-octanoyl-ACPmalonyl-[acyl-carrier-protein] C-acyltransferase (decarboxylating), EC 2.3.1.41
   7-methyl-octanoyl-ACP + H+ + Malonyl-[acyl-carrier protein] → 9-methyl-3-oxo-decanoyl-ACP + acyl carrier protein + CO2  (cytosol)
   Genes: (457394.3.peg.151 and 457394.3.peg.3008) or (457394.3.peg.181 and 457394.3.peg.183 and 457394.3.peg.3008)

34. 9-methyl-3-oxo-decanoyl-ACPNADP+ oxidoreductase, EC 1.1.1.100
   9-methyl-3-oxo-decanoyl-ACP + H+ + NADPH ⇌ 9-methyl-3-hydroxy-decanoyl-ACP + NADP+  (cytosol)
   Genes: 457394.3.peg.1102 or 457394.3.peg.180 or 457394.3.peg.190 or 457394.3.peg.2945

35. 9-methyl-3-hydroxy-decanoyl-ACP hydro-lyase, EC 4.2.1.59
   9-methyl-3-hydroxy-decanoyl-ACP → 9-methyl-trans-dec-2-enoyl-ACP + H2O  (cytosol)
   Genes: 457394.3.peg.1501

36. 9-methyl-trans-dec-2-enoyl-ACPNAD+ oxidoreductase (A-specific), EC 1.3.1.9
   9-methyl-trans-dec-2-enoyl-ACP + H+ + NADH → 9-methyl-decanoyl-ACP + NAD+  (cytosol)
   Genes: 457394.3.peg.2041

37. 9-methyl-decanoyl-ACPmalonyl-[acyl-carrier-protein] C-acyltransferase (decarboxylating), EC 2.3.1.41
   9-methyl-decanoyl-ACP + H+ + Malonyl-[acyl-carrier protein] → 11-methyl-3-oxo-dodecanoyl-ACP + acyl carrier protein + CO2  (cytosol)
   Genes: (457394.3.peg.151 and 457394.3.peg.3008) or (457394.3.peg.181 and 457394.3.peg.183 and 457394.3.peg.3008)

38. 11-methyl-3-oxo-dodecanoyl-ACPNADP+ oxidoreductase, EC 1.1.1.100
   11-methyl-3-oxo-dodecanoyl-ACP + H+ + NADPH ⇌ 11-methyl-3-hydroxy-dodecanoyl-ACP + NADP+  (cytosol)
   Genes: 457394.3.peg.1102 or 457394.3.peg.180 or 457394.3.peg.190 or 457394.3.peg.2945

39. 11-methyl-3-hydroxy-dodecanoyl-ACP hydro-lyase, EC 4.2.1.59
   11-methyl-3-hydroxy-dodecanoyl-ACP → 11-methyl-trans-dodec-2-enoyl-ACP + H2O  (cytosol)
   Genes: 457394.3.peg.1501

40. 11-methyl-trans-dodec-2-enoyl-ACPNAD+ oxidoreductase (A-specific), EC 1.3.1.9
   11-methyl-trans-dodec-2-enoyl-ACP + H+ + NADH → 11-methyl-dodecanoyl-ACP + NAD+  (cytosol)
   Genes: 457394.3.peg.2041

41. 11-methyl-dodecanoyl-ACPmalonyl-[acyl-carrier-protein] C-acyltransferase (decarboxylating), EC 2.3.1.41
   11-methyl-dodecanoyl-ACP + H+ + Malonyl-[acyl-carrier protein] → 13-methyl-3-oxo-tetra-decanoyl-ACP + acyl carrier protein + CO2  (cytosol)
   Genes: (457394.3.peg.151 and 457394.3.peg.3008) or (457394.3.peg.181 and 457394.3.peg.183 and 457394.3.peg.3008)

42. 13-methyl-3-oxo-tetra-decanoyl-ACPNADP+ oxidoreductase, EC 1.1.1.100
   13-methyl-3-oxo-tetra-decanoyl-ACP + H+ + NADPH ⇌ 13-methyl-3-hydroxy-tetra-decanoyl-ACP + NADP+  (cytosol)
   Genes: 457394.3.peg.1102 or 457394.3.peg.180 or 457394.3.peg.190 or 457394.3.peg.2945

43. 13-methyl-3-hydroxy-tetra-decanoyl-ACP hydro-lyase, EC 4.2.1.59
   13-methyl-3-hydroxy-tetra-decanoyl-ACP → 13-methyl-trans-tetra-dec-2-enoyl-ACP + H2O  (cytosol)
   Genes: 457394.3.peg.1501

44. 13-methyl-trans-tetra-dec-2-enoyl-ACPNAD+ oxidoreductase (A-specific), EC 1.3.1.9
   13-methyl-trans-tetra-dec-2-enoyl-ACP + H+ + NADH → 13-methyl-tetra-decanoyl-ACP + NAD+  (cytosol)
   Genes: 457394.3.peg.2041

45. 13-methyl-tetra-decanoyl-ACPmalonyl-[acyl-carrier-protein] C-acyltransferase (decarboxylating), EC 2.3.1.41
   13-methyl-tetra-decanoyl-ACP + H+ + Malonyl-[acyl-carrier protein] → 15-methyl-3-oxo-hexa-decanoyl-ACP + acyl carrier protein + CO2  (cytosol)
   Genes: (457394.3.peg.151 and 457394.3.peg.3008) or (457394.3.peg.181 and 457394.3.peg.183 and 457394.3.peg.3008)

46. 15-methyl-3-oxo-hexa-decanoyl-ACPNADP+ oxidoreductase, EC 1.1.1.100
   15-methyl-3-oxo-hexa-decanoyl-ACP + H+ + NADPH ⇌ 15-methyl-3-hydroxy-hexa-decanoyl-ACP + NADP+  (cytosol)
   Genes: 457394.3.peg.1102 or 457394.3.peg.180 or 457394.3.peg.190 or 457394.3.peg.2945

47. 15-methyl-3-hydroxy-hexa-decanoyl-ACP hydro-lyase, EC 4.2.1.59
   15-methyl-3-hydroxy-hexa-decanoyl-ACP → 15-methyl-trans-hexa-dec-2-enoyl-ACP + H2O  (cytosol)
   Genes: 457394.3.peg.1501

48. 15-methyl-trans-hexa-dec-2-enoyl-ACPNAD+ oxidoreductase (A-specific), EC 1.3.1.9
   15-methyl-trans-hexa-dec-2-enoyl-ACP + H+ + NADH → 15-methyl-hexa-decanoyl-ACP + NAD+  (cytosol)
   Genes: 457394.3.peg.2041

49. 4-methyl-3-oxo-hexanoyl-ACPmalonyl-[acyl-carrier-protein] C-acyltransferase (decarboxylating), EC 2.3.1.41
   2-methylbutanoyl-ACP,2-methylbutyryl-ACP + H+ + Malonyl-[acyl-carrier protein] → 4-methyl-3-oxo-hexanoyl-ACP + acyl carrier protein + CO2  (cytosol)
   Genes: (457394.3.peg.151 and 457394.3.peg.3008) or (457394.3.peg.181 and 457394.3.peg.183 and 457394.3.peg.3008)

50. 4-methyl-3-oxo-hexanoyl-ACPNADP+ oxidoreductase, EC 1.1.1.100
   4-methyl-3-oxo-hexanoyl-ACP + H+ + NADPH ⇌ 4-methyl-3-hydroxy-hexanoyl-ACP + NADP+  (cytosol)
   Genes: 457394.3.peg.1102 or 457394.3.peg.180 or 457394.3.peg.190 or 457394.3.peg.2945

51. 4-methyl-3-hydroxy-hexanoyl-ACP hydro-lyase, EC 4.2.1.59
   4-methyl-3-hydroxy-hexanoyl-ACP → 4-methyl-trans-hex-2-enoyl-ACP + H2O  (cytosol)
   Genes: 457394.3.peg.1501

52. 4-methyl-trans-hex-2-enoyl-ACPNAD+ oxidoreductase (A-specific), EC 1.3.1.9
   4-methyl-trans-hex-2-enoyl-ACP + H+ + NADH → 4-methyl-hexanoyl-ACP + NAD+  (cytosol)
   Genes: 457394.3.peg.2041

53. 4-methyl-hexanoyl-ACPmalonyl-[acyl-carrier-protein] C-acyltransferase (decarboxylating), EC 2.3.1.41
   4-methyl-hexanoyl-ACP + H+ + Malonyl-[acyl-carrier protein] → 6-methyl-3-oxo-octanoyl-ACP + acyl carrier protein + CO2  (cytosol)
   Genes: (457394.3.peg.151 and 457394.3.peg.3008) or (457394.3.peg.181 and 457394.3.peg.183 and 457394.3.peg.3008)

54. 6-methyl-3-oxo-octanoyl-ACPNADP+ oxidoreductase, EC 1.1.1.100
   6-methyl-3-oxo-octanoyl-ACP + H+ + NADPH ⇌ 6-methyl-3-hydroxy-octanoyl-ACP + NADP+  (cytosol)
   Genes: 457394.3.peg.1102 or 457394.3.peg.180 or 457394.3.peg.190 or 457394.3.peg.2945

55. 6-methyl-3-hydroxy-octanoyl-ACP hydro-lyase, EC 4.2.1.59
   6-methyl-3-hydroxy-octanoyl-ACP → 6-methyl-trans-oct-2-enoyl-ACP + H2O  (cytosol)
   Genes: 457394.3.peg.1501

56. 6-methyl-trans-oct-2-enoyl-ACPNAD+ oxidoreductase (A-specific), EC 1.3.1.9
   6-methyl-trans-oct-2-enoyl-ACP + H+ + NADH → 6-methyl-octanoyl-ACP + NAD+  (cytosol)
   Genes: 457394.3.peg.2041

57. 6-methyl-octanoyl-ACPmalonyl-[acyl-carrier-protein] C-acyltransferase (decarboxylating), EC 2.3.1.41
   6-methyl-octanoyl-ACP + H+ + Malonyl-[acyl-carrier protein] → 8-methyl-3-oxo-decanoyl-ACP + acyl carrier protein + CO2  (cytosol)
   Genes: (457394.3.peg.151 and 457394.3.peg.3008) or (457394.3.peg.181 and 457394.3.peg.183 and 457394.3.peg.3008)

58. 8-methyl-3-oxo-decanoyl-ACPNADP+ oxidoreductase, EC 1.1.1.100
   8-methyl-3-oxo-decanoyl-ACP + H+ + NADPH ⇌ 8-methyl-3-hydroxy-decanoyl-ACP + NADP+  (cytosol)
   Genes: 457394.3.peg.1102 or 457394.3.peg.180 or 457394.3.peg.190 or 457394.3.peg.2945

59. 8-methyl-3-hydroxy-decanoyl-ACP hydro-lyase, EC 4.2.1.59
   8-methyl-3-hydroxy-decanoyl-ACP → 8-methyl-trans-dec-2-enoyl-ACP + H2O  (cytosol)
   Genes: 457394.3.peg.1501

60. 8-methyl-trans-dec-2-enoyl-ACPNAD+ oxidoreductase (A-specific), EC 1.3.1.9
   8-methyl-trans-dec-2-enoyl-ACP + H+ + NADH → 8-methyl-decanoyl-ACP + NAD+  (cytosol)
   Genes: 457394.3.peg.2041

61. 8-methyl-decanoyl-ACPmalonyl-[acyl-carrier-protein] C-acyltransferase (decarboxylating), EC 2.3.1.41
   8-methyl-decanoyl-ACP + H+ + Malonyl-[acyl-carrier protein] → 10-methyl-3-oxo-dodecanoyl-ACP + acyl carrier protein + CO2  (cytosol)
   Genes: (457394.3.peg.151 and 457394.3.peg.3008) or (457394.3.peg.181 and 457394.3.peg.183 and 457394.3.peg.3008)

62. 10-methyl-3-oxo-dodecanoyl-ACPNADP+ oxidoreductase, EC 1.1.1.100
   10-methyl-3-oxo-dodecanoyl-ACP + H+ + NADPH ⇌ 10-methyl-3-hydroxy-dodecanoyl-ACP + NADP+  (cytosol)
   Genes: 457394.3.peg.1102 or 457394.3.peg.180 or 457394.3.peg.190 or 457394.3.peg.2945

63. 10-methyl-3-hydroxy-dodecanoyl-ACP hydro-lyase, EC 4.2.1.59
   10-methyl-3-hydroxy-dodecanoyl-ACP → 10-methyl-trans-dodec-2-enoyl-ACP + H2O  (cytosol)
   Genes: 457394.3.peg.1501

64. 10-methyl-trans-dodec-2-enoyl-ACPNAD+ oxidoreductase (A-specific), EC 1.3.1.9
   10-methyl-trans-dodec-2-enoyl-ACP + H+ + NADH → 10-methyl-dodecanoyl-ACP + NAD+  (cytosol)
   Genes: 457394.3.peg.2041

65. 10-methyl-dodecanoyl-ACPmalonyl-[acyl-carrier-protein] C-acyltransferase (decarboxylating), EC 2.3.1.41
   10-methyl-dodecanoyl-ACP + H+ + Malonyl-[acyl-carrier protein] → 12-methyl-3-oxo-tetra-decanoyl-ACP + acyl carrier protein + CO2  (cytosol)
   Genes: (457394.3.peg.151 and 457394.3.peg.3008) or (457394.3.peg.181 and 457394.3.peg.183 and 457394.3.peg.3008)

66. 12-methyl-3-oxo-tetra-decanoyl-ACPNADP+ oxidoreductase, EC 1.1.1.100
   12-methyl-3-oxo-tetra-decanoyl-ACP + H+ + NADPH ⇌ 12-methyl-3-hydroxy-tetra-decanoyl-ACP + NADP+  (cytosol)
   Genes: 457394.3.peg.1102 or 457394.3.peg.180 or 457394.3.peg.190 or 457394.3.peg.2945

67. 12-methyl-3-hydroxy-tetra-decanoyl-ACP hydro-lyase, EC 4.2.1.59
   12-methyl-3-hydroxy-tetra-decanoyl-ACP → 12-methyl-trans-tetra-dec-2-enoyl-ACP + H2O  (cytosol)
   Genes: 457394.3.peg.1501

68. 12-methyl-trans-tetra-dec-2-enoyl-ACPNAD+ oxidoreductase (A-specific), EC 1.3.1.9
   12-methyl-trans-tetra-dec-2-enoyl-ACP + H+ + NADH → 12-methyl-tetra-decanoyl-ACP + NAD+  (cytosol)
   Genes: 457394.3.peg.2041

69. 12-methyl-tetra-decanoyl-ACPmalonyl-[acyl-carrier-protein] C-acyltransferase (decarboxylating), EC 2.3.1.41
   12-methyl-tetra-decanoyl-ACP + H+ + Malonyl-[acyl-carrier protein] → 14-methyl-3-oxo-hexa-decanoyl-ACP + acyl carrier protein + CO2  (cytosol)
   Genes: (457394.3.peg.151 and 457394.3.peg.3008) or (457394.3.peg.181 and 457394.3.peg.183 and 457394.3.peg.3008)

70. 14-methyl-3-oxo-hexa-decanoyl-ACPNADP+ oxidoreductase, EC 1.1.1.100
   14-methyl-3-oxo-hexa-decanoyl-ACP + H+ + NADPH ⇌ 14-methyl-3-hydroxy-hexa-decanoyl-ACP + NADP+  (cytosol)
   Genes: 457394.3.peg.1102 or 457394.3.peg.180 or 457394.3.peg.190 or 457394.3.peg.2945

71. 14-methyl-3-hydroxy-hexa-decanoyl-ACP hydro-lyase, EC 4.2.1.59
   14-methyl-3-hydroxy-hexa-decanoyl-ACP → 14-methyl-trans-hexa-dec-2-enoyl-ACP + H2O  (cytosol)
   Genes: 457394.3.peg.1501

72. 14-methyl-trans-hexa-dec-2-enoyl-ACPNAD+ oxidoreductase (A-specific), EC 1.3.1.9
   14-methyl-trans-hexa-dec-2-enoyl-ACP + H+ + NADH → 14-methyl-hexa-decanoyl-ACP + NAD+  (cytosol)
   Genes: 457394.3.peg.2041

73. fatty-acid--CoA ligase (tetradecanoate)
   ATP + CoA + tetradecanoate (n-C14:0) ⇌ AMP + Diphosphate + Tetradecanoyl-CoA (n-C14:0CoA)  (cytosol)
   Genes: 457394.3.peg.1030 or 457394.3.peg.1101 or (457394.3.peg.2213 and 457394.3.peg.3041 and 457394.3.peg.704) or 457394.3.peg.3911

74. C160 Fatty Acid Activation, EC 6.2.1.3
   ATP + CoA + Hexadecanoate (n-C16:0) → AMP + Palmitoyl-CoA (n-C16:0CoA) + Diphosphate  (cytosol)
   Genes: 457394.3.peg.1030 or 457394.3.peg.1101 or (457394.3.peg.2213 and 457394.3.peg.3041 and 457394.3.peg.704) or 457394.3.peg.3911

75. Fatty-Acid- Coenzyme A Ligase (Hexadecenoate)
   ATP + CoA + Hexadecenoate (n-C16:1) ⇌ AMP + Hexadecenoyl-CoA (n-C16:1CoA) + Diphosphate  (cytosol)
   Genes: 457394.3.peg.1030 or 457394.3.peg.1101 or (457394.3.peg.2213 and 457394.3.peg.3041 and 457394.3.peg.704) or 457394.3.peg.3911

76. C180 Fatty Acid Activation, EC 6.2.1.3
   ATP + CoA + octadecanoate (n-C18:0) → AMP + Diphosphate + Stearoyl-CoA (n-C18:0CoA)  (cytosol)
   Genes: 457394.3.peg.1030 or 457394.3.peg.1101 or (457394.3.peg.2213 and 457394.3.peg.3041 and 457394.3.peg.704) or 457394.3.peg.3911

77. C181 Fatty Acid Activation, EC 6.2.1.3
   ATP + CoA + octadecenoate (n-C18:1) → AMP + Octadecenoyl-CoA (n-C18:1CoA) + Diphosphate  (cytosol)
   Genes: 457394.3.peg.1030 or 457394.3.peg.1101 or (457394.3.peg.2213 and 457394.3.peg.3041 and 457394.3.peg.704) or 457394.3.peg.3911

78. fatty-acid--CoA ligase (ANTEISO15), EC 6.2.1.3
   ATP + CoA + Fatty acid (Anteiso-C15:0) ⇌ fa4coa,Anteiso-C15:0 CoA Anteisopentadecanoyl-CoA + AMP + Diphosphate  (cytosol)
   Genes: 457394.3.peg.1030 or 457394.3.peg.1101 or (457394.3.peg.2213 and 457394.3.peg.3041 and 457394.3.peg.704) or 457394.3.peg.3911

79. fatty-acid--CoA ligase (ANTEISO17), EC 6.2.1.3
   ATP + CoA + Fatty acid (Anteiso-C17:0) ⇌ fa12coa,Anteiso-C17:0 CoA Anteisoheptadecanoyl-CoA + AMP + Diphosphate  (cytosol)
   Genes: 457394.3.peg.1030 or 457394.3.peg.1101 or (457394.3.peg.2213 and 457394.3.peg.3041 and 457394.3.peg.704) or 457394.3.peg.3911

80. fatty-acid--CoA ligase (ISO14), EC 6.2.1.3
   ATP + CoA + Fatty acid (Iso-C14:0) ⇌ AMP + fa1coa,Iso-C14:0 CoA Isotetradecanoyl-CoA + Diphosphate  (cytosol)
   Genes: 457394.3.peg.1030 or 457394.3.peg.1101 or (457394.3.peg.2213 and 457394.3.peg.3041 and 457394.3.peg.704) or 457394.3.peg.3911

81. fatty-acid--CoA ligase (ISO15), EC 6.2.1.3
   ATP + CoA + Fatty acid (Iso-C15:0) ⇌ AMP + fa3coa,Iso-C15:0 CoA Isopentadecanoyl-CoA + Diphosphate  (cytosol)
   Genes: 457394.3.peg.1030 or 457394.3.peg.1101 or (457394.3.peg.2213 and 457394.3.peg.3041 and 457394.3.peg.704) or 457394.3.peg.3911

82. fatty-acid--CoA ligase (ISO16), EC 6.2.1.3
   ATP + CoA + Fatty acid (iso-C16:0) ⇌ AMP + fa6coa,Iso-C16:0 CoA Isohexadecanoyl-CoA + Diphosphate  (cytosol)
   Genes: 457394.3.peg.1030 or 457394.3.peg.1101 or (457394.3.peg.2213 and 457394.3.peg.3041 and 457394.3.peg.704) or 457394.3.peg.3911

83. fatty-acid--CoA ligase (ISO17), EC 6.2.1.3
   ATP + CoA + Fatty acid (Iso-C17:0) ⇌ AMP + fa11coa, Iso-C17:0 CoA Isoheptadecanoyl-CoA + Diphosphate  (cytosol)
   Genes: 457394.3.peg.1030 or 457394.3.peg.1101 or (457394.3.peg.2213 and 457394.3.peg.3041 and 457394.3.peg.704) or 457394.3.peg.3911

84. beta-ketoacyl-ACP synthase, EC 2.3.1.41
   Acetyl-ACP + H+ + Malonyl-[acyl-carrier protein] → acyl carrier protein + Acetoacetyl-ACP + CO2  (cytosol)
   Genes: (457394.3.peg.151 and 457394.3.peg.3008) or (457394.3.peg.181 and 457394.3.peg.183 and 457394.3.peg.189 and 457394.3.peg.3008)

85. 3-oxoacyl-[acyl-carrier-protein] reductase (n-C4:0), EC 1.1.1.100
   Acetoacetyl-ACP + H+ + NADPH ⇌ (3R)-3-Hydroxyacyl-[acyl-carrier protein] + NADP+  (cytosol)
   Genes: 457394.3.peg.1102 or 457394.3.peg.180 or 457394.3.peg.190 or 457394.3.peg.2945

86. 3-hydroxyacyl-[acyl-carrier-protein] dehydratase (n-C4:0), EC 4.2.1.59
   (3R)-3-Hydroxyacyl-[acyl-carrier protein] → But-2-enoyl-[acyl-carrier protein] + H2O  (cytosol)
   Genes: 457394.3.peg.1501

87. enoyl-[acyl-carrier-protein] reductase (NADH) (n-C4:0), EC 1.3.1.9
   But-2-enoyl-[acyl-carrier protein] + H+ + NADH → Butyryl-ACP (n-C4:0ACP) + NAD+  (cytosol)
   Genes: 457394.3.peg.2041

88. 3-oxoacyl-[acyl-carrier-protein] synthase (n-C6:0), EC 2.3.1.41
   Butyryl-ACP (n-C4:0ACP) + H+ + Malonyl-[acyl-carrier protein] → 3-Oxohexanoyl-[acyl-carrier protein] + acyl carrier protein + CO2  (cytosol)
   Genes: (457394.3.peg.151 and 457394.3.peg.3008) or (457394.3.peg.181 and 457394.3.peg.183 and 457394.3.peg.189 and 457394.3.peg.3008)

89. 3-oxoacyl-[acyl-carrier-protein] reductase (n-C6:0), EC 1.1.1.100
   3-Oxohexanoyl-[acyl-carrier protein] + H+ + NADPH ⇌ (R)-3-Hydroxyhexanoyl-[acyl-carrier protein] + NADP+  (cytosol)
   Genes: 457394.3.peg.1102 or 457394.3.peg.180 or 457394.3.peg.190 or 457394.3.peg.2945

90. 3-hydroxyacyl-[acyl-carrier-protein] dehydratase (n-C6:0), EC 4.2.1.59
   (R)-3-Hydroxyhexanoyl-[acyl-carrier protein] → H2O + trans-Hex-2-enoyl-[acyl-carrier protein]  (cytosol)
   Genes: 457394.3.peg.1501

91. enoyl-[acyl-carrier-protein] reductase (NADH) (n-C6:0), EC 1.3.1.9
   H+ + NADH + trans-Hex-2-enoyl-[acyl-carrier protein] → Hexanoyl-ACP (n-C6:0ACP) + NAD+  (cytosol)
   Genes: 457394.3.peg.2041

92. 3-oxoacyl-[acyl-carrier-protein] synthase (n-C8:0), EC 2.3.1.41
   H+ + Hexanoyl-ACP (n-C6:0ACP) + Malonyl-[acyl-carrier protein] → 3-Oxooctanoyl-[acyl-carrier protein] + acyl carrier protein + CO2  (cytosol)
   Genes: (457394.3.peg.151 and 457394.3.peg.3008) or (457394.3.peg.181 and 457394.3.peg.183 and 457394.3.peg.189 and 457394.3.peg.3008)

93. 3-oxoacyl-[acyl-carrier-protein] reductase (n-C8:0), EC 1.1.1.100
   3-Oxooctanoyl-[acyl-carrier protein] + H+ + NADPH ⇌ (R)-3-Hydroxyoctanoyl-[acyl-carrier protein] + NADP+  (cytosol)
   Genes: 457394.3.peg.1102 or 457394.3.peg.180 or 457394.3.peg.190 or 457394.3.peg.2945

94. 3-hydroxyacyl-[acyl-carrier-protein] dehydratase (n-C8:0), EC 4.2.1.59
   (R)-3-Hydroxyoctanoyl-[acyl-carrier protein] → H2O + trans-Oct-2-enoyl-[acyl-carrier protein]  (cytosol)
   Genes: 457394.3.peg.1501

95. enoyl-[acyl-carrier-protein] reductase (NADH) (n-C8:0), EC 1.3.1.9
   H+ + NADH + trans-Oct-2-enoyl-[acyl-carrier protein] → NAD+ + Octanoyl-ACP (n-C8:0ACP)  (cytosol)
   Genes: 457394.3.peg.2041

96. 3-oxoacyl-[acyl-carrier-protein] synthase (n-C10:0), EC 2.3.1.41
   H+ + Malonyl-[acyl-carrier protein] + Octanoyl-ACP (n-C8:0ACP) → 3-Oxodecanoyl-[acyl-carrier protein] + acyl carrier protein + CO2  (cytosol)
   Genes: (457394.3.peg.151 and 457394.3.peg.3008) or (457394.3.peg.181 and 457394.3.peg.183 and 457394.3.peg.189 and 457394.3.peg.3008)

97. 3-oxoacyl-[acyl-carrier-protein] reductase (n-C10:0), EC 1.1.1.100
   3-Oxodecanoyl-[acyl-carrier protein] + H+ + NADPH ⇌ (R)-3-Hydroxydecanoyl-[acyl-carrier protein] + NADP+  (cytosol)
   Genes: 457394.3.peg.1102 or 457394.3.peg.180 or 457394.3.peg.190 or 457394.3.peg.2945

98. 3-hydroxyacyl-[acyl-carrier-protein] dehydratase (n-C10:0), EC 4.2.1.59
   (R)-3-Hydroxydecanoyl-[acyl-carrier protein] → H2O + trans-Dec-2-enoyl-[acyl-carrier protein]  (cytosol)
   Genes: 457394.3.peg.1501

99. enoyl-[acyl-carrier-protein] reductase (NADH) (n-C10:0), EC 1.3.1.9
   H+ + NADH + trans-Dec-2-enoyl-[acyl-carrier protein] → Decanoyl-ACP (n-C10:0ACP) + NAD+  (cytosol)
   Genes: 457394.3.peg.2041

100. 3-oxoacyl-[acyl-carrier-protein] synthase (n-C12:0), EC 2.3.1.41
   Decanoyl-ACP (n-C10:0ACP) + H+ + Malonyl-[acyl-carrier protein] → 3-Oxododecanoyl-[acyl-carrier protein] + acyl carrier protein + CO2  (cytosol)
   Genes: (457394.3.peg.151 and 457394.3.peg.3008) or (457394.3.peg.181 and 457394.3.peg.183 and 457394.3.peg.189 and 457394.3.peg.3008)

101. 3-oxoacyl-[acyl-carrier-protein] reductase (n-C12:0), EC 1.1.1.100
   3-Oxododecanoyl-[acyl-carrier protein] + H+ + NADPH ⇌ (R)-3-Hydroxydodecanoyl-[acyl-carrier protein] + NADP+  (cytosol)
   Genes: 457394.3.peg.1102 or 457394.3.peg.180 or 457394.3.peg.190 or 457394.3.peg.2945

102. 3-hydroxyacyl-[acyl-carrier-protein] dehydratase (n-C12:0), EC 4.2.1.59
   (R)-3-Hydroxydodecanoyl-[acyl-carrier protein] → H2O + trans-Dodec-2-enoyl-[acyl-carrier protein]  (cytosol)
   Genes: 457394.3.peg.1501

103. enoyl-[acyl-carrier-protein] reductase (NADH) (n-C12:0), EC 1.3.1.9
   H+ + NADH + trans-Dodec-2-enoyl-[acyl-carrier protein] → Dodecanoyl-ACP (n-C12:0ACP) + NAD+  (cytosol)
   Genes: 457394.3.peg.2041

104. 3-oxoacyl-[acyl-carrier-protein] synthase (n-C14:0), EC 2.3.1.41
   Dodecanoyl-ACP (n-C12:0ACP) + H+ + Malonyl-[acyl-carrier protein] → 3-Oxotetradecanoyl-[acyl-carrier protein] + acyl carrier protein + CO2  (cytosol)
   Genes: (457394.3.peg.151 and 457394.3.peg.3008) or (457394.3.peg.181 and 457394.3.peg.183 and 457394.3.peg.189 and 457394.3.peg.3008)

105. 3-oxoacyl-[acyl-carrier-protein] reductase (n-C14:0), EC 1.1.1.100
   3-Oxotetradecanoyl-[acyl-carrier protein] + H+ + NADPH ⇌ (R)-3-Hydroxytetradecanoyl-[acyl-carrier protein] + NADP+  (cytosol)
   Genes: 457394.3.peg.1102 or 457394.3.peg.180 or 457394.3.peg.190 or 457394.3.peg.2945

106. 3-hydroxyacyl-[acyl-carrier-protein] dehydratase (n-C14:0), EC 4.2.1.59
   (R)-3-Hydroxytetradecanoyl-[acyl-carrier protein] → H2O + trans-Tetradec-2-enoyl-[acyl-carrier protein]  (cytosol)
   Genes: 457394.3.peg.1501

107. enoyl-[acyl-carrier-protein] reductase (NADH) (n-C14:0), EC 1.3.1.9
   H+ + NADH + trans-Tetradec-2-enoyl-[acyl-carrier protein] → Myristoyl-ACP (n-C14:0ACP) + NAD+  (cytosol)
   Genes: 457394.3.peg.2041

108. 3-oxoacyl-[acyl-carrier-protein] synthase (n-C16:0), EC 2.3.1.41
   H+ + Malonyl-[acyl-carrier protein] + Myristoyl-ACP (n-C14:0ACP) → 3-Oxohexadecanoyl-[acyl-carrier protein] + acyl carrier protein + CO2  (cytosol)
   Genes: (457394.3.peg.151 and 457394.3.peg.3008) or (457394.3.peg.181 and 457394.3.peg.183 and 457394.3.peg.189 and 457394.3.peg.3008)

109. 3-oxoacyl-[acyl-carrier-protein] reductase (n-C16:0), EC 1.1.1.100
   3-Oxohexadecanoyl-[acyl-carrier protein] + H+ + NADPH ⇌ R-3-hydroxypalmitoyl-[acyl-carrier protein] + NADP+  (cytosol)
   Genes: 457394.3.peg.1102 or 457394.3.peg.180 or 457394.3.peg.190 or 457394.3.peg.2945

110. 3-hydroxyacyl-[acyl-carrier-protein] dehydratase (n-C16:0), EC 4.2.1.59
   R-3-hydroxypalmitoyl-[acyl-carrier protein] → H2O + trans-Hexadec-2-enoyl-[acyl-carrier protein]  (cytosol)
   Genes: 457394.3.peg.1501

111. enoyl-[acyl-carrier-protein] reductase (NADH) (n-C16:0), EC 1.3.1.9
   H+ + NADH + trans-Hexadec-2-enoyl-[acyl-carrier protein] → NAD+ + Palmitoyl-ACP (n-C16:0ACP)  (cytosol)
   Genes: 457394.3.peg.2041

112. 3-oxoacyl-[acyl-carrier-protein] synthase (n-C18:0), EC 2.3.1.41
   H+ + Malonyl-[acyl-carrier protein] + Palmitoyl-ACP (n-C16:0ACP) → 3-Oxooctadecanoyl-[acyl-carrier protein] + acyl carrier protein + CO2  (cytosol)
   Genes: (457394.3.peg.151 and 457394.3.peg.3008) or (457394.3.peg.181 and 457394.3.peg.183 and 457394.3.peg.3008)

113. 3-oxoacyl-[acyl-carrier-protein] reductase (n-C18:0), EC 1.1.1.100
   3-Oxooctadecanoyl-[acyl-carrier protein] + H+ + NADPH ⇌ (R)-3-Hydroxyoctadecanoyl-[acyl-carrier protein] + NADP+  (cytosol)
   Genes: 457394.3.peg.1102 or 457394.3.peg.180 or 457394.3.peg.190 or 457394.3.peg.2945

114. 3-hydroxyacyl-[acyl-carrier-protein] dehydratase (n-C18:0), EC 4.2.1.59
   (R)-3-Hydroxyoctadecanoyl-[acyl-carrier protein] → H2O + trans-octadec-2-enoyl-[acyl-carrier protein]  (cytosol)
   Genes: 457394.3.peg.1501

115. enoyl-[acyl-carrier-protein] reductase (NADH) (n-C18:0), EC 1.3.1.9
   H+ + NADH + trans-octadec-2-enoyl-[acyl-carrier protein] → NAD+ + Octadecanoyl-ACP (n-C18:0ACP)  (cytosol)
   Genes: 457394.3.peg.2041